One subsystem of 1302.83 (emmamglass/PATHGENN), a genome-scale metabolic model of Streptococcus gordonii: 3 reactions and 7 genes.
The model file names no subsystems; reactions are grouped by the subsystem or pathway that their identifiers have in BiGG, VMH, KEGG or MetaCyc, so a group may be only a fragment of its pathway.
Identifiers like hdl:HALDL1_14705 are KEGG genes, often of other species, which seem to stand in for this genome's matching genes.

1. Formyltetrahydrofolate Hydrolase, EC 3.5.1.10
   H2O + 10-Formyltetrahydrofolate <-> Formate + H+ + Tetrahydrofolate  (cytosol)
   Genes: hdl:HALDL1_14705

2. Aminomethyltransferase, EC 1.4.4.2, 1.8.1.4, 2.1.2.10
   NAD + Glycine + Tetrahydrofolate <-> 5-10-Methylenetetrahydrofolate + NADH + CO2 + NH3  (cytosol)
   Genes: bdq:CIK05_04840 or sgo:SGO_1130

3. Phosphoglycolate Phosphatase, Glyoxysomal, EC 3.1.3.18
   2-Phosphoglycolate + H2O -> Glycolate + Phosphate  (cytosol)
   Genes: stc:str0217 or sgo:SGO_1988 or spet:CEP67_09565 or tdf:H9L22_16180

Subsystem: Glyoxylate and dicarboxylate metabolism